One subsystem of filtered-Reactions.tbl (DriesClose/Validation-PaRMMoSaHN), a genome-scale metabolic model of an organism or community that the file does not name: 14 reactions and 2 genes.

- ATP + NAD => H+ + ADP + NADP in the cytosol. ATP:NAD+ 2'-phosphotransferase (EC 2.7.1.23), encoded by OCPOBL_03615.
- ATP + NADH => H+ + ADP + NADPH in the cytosol. ATP:NADH 2'-phosphotransferase (EC 2.7.1.86, 2.7.1.96), encoded by OCPOBL_03615.
- NADP + Isocitrate => CO2 + 2-Oxoglutarate + NADPH in the cytosol. Isocitrate:NADP+ oxidoreductase (decarboxylating) (EC 1.1.1.42), encoded by OCPOBL_08470.
- NADP + Isocitrate <=> H+ + NADPH + Oxalosuccinate in the cytosol. Isocitrate:NADP+ oxidoreductase (decarboxylating) (EC 1.1.1.42), encoded by OCPOBL_08470.
- H+ + Oxalosuccinate => CO2 + 2-Oxoglutarate in the cytosol. oxalosuccinate carboxy-lyase (2-oxoglutarate-forming) (EC 1.1.1.42), encoded by OCPOBL_08470.
- NADP + D-threo-Isocitric acid <=> H+ + NADPH + Oxalosuccinate in the cytosol. Isocitrate:NADP+ oxidoreductase (EC 1.1.1.42), encoded by OCPOBL_08470.
- NADP + D-erythro-Isocitric acid <=> H+ + NADPH + Oxalosuccinate in the cytosol. Isocitrate:NADP+ oxidoreductase (EC 1.1.1.42), encoded by OCPOBL_08470.
- NAD + GTP => H+ + NADP + GDP in the cytosol. NAD kinase (GTP) (EC 2.7.1.23), encoded by OCPOBL_03615.
- NAD + dATP => H+ + NADP + dADP in the cytosol. NAD kinase (dATP) (EC 2.7.1.23), encoded by OCPOBL_03615.
- NAD + dGTP => H+ + NADP + dGDP in the cytosol. NAD kinase (dGTP) (EC 2.7.1.23), encoded by OCPOBL_03615.
- NAD + dCTP => H+ + NADP + dCDP in the cytosol. NAD kinase (dCTP) (EC 2.7.1.23), encoded by OCPOBL_03615.
- NAD + TTP => H+ + NADP + dTDP in the cytosol. NAD kinase (dTTP) (EC 2.7.1.23), encoded by OCPOBL_03615.
- NADP + D-threo-Isocitric acid => CO2 + 2-Oxoglutarate + NADPH in the cytosol. Isocitrate:NADP+ oxidoreductase (decarboxylating) (EC 1.1.1.42), encoded by OCPOBL_08470.
- NADP + D-erythro-Isocitric acid => CO2 + 2-Oxoglutarate + NADPH in the cytosol. Isocitrate:NADP+ oxidoreductase (decarboxylating) (EC 1.1.1.42), encoded by OCPOBL_08470.

Subsystem: NAD/NADP-NADH/NADPH cytosolic interconversion (yeast)